A KEGG organism pathway
Organism: Methanosarcina barkeri Fusaro (Prokaryotes > Archaea > Methanobacteriota > Methanosarcina)
Derived from the reference map by orthology, which does not show that the pathway is active here.

Genes
* Mbar_A0851: protein translocase subunit SecD [K03072]
* Mbar_A0852: protein translocase subunit secF [K03074]
* Mbar_A0087: protein translocase subunit secY/sec61 alpha [K03076]
* Mbar_A0462: signal recognition particle-docking protein FtsY [K03110]
* Mbar_A0918: signal recognition particle subunit FFH/SRP54 (srp54) [K03106; EC 3.6.5.4]
* Mbar_A2548: sec-independent protein translocase, protein [K03116]
* Mbar_A2549: Sec-independent protein translocase TatA [K03116]
* Mbar_A2546: sec-independent protein translocase, protein [K03118]
* Mbar_A2547: sec-independent protein translocase, protein [K03118]

Name of this pathway: Bacterial secretion system - Methanosarcina barkeri Fusaro
KEGG pathway mba03070
Class: Environmental Information Processing > Membrane transport
